Unified Creole Potato Metabolic Model (oquinterol/GEMs-Phureja-Creole): oxygenic photosynthesis
Organism: an organism or community that the file does not name
5 reactions and 33 genes.
The model file names no subsystems; reactions are grouped by the subsystem or pathway that their identifiers have in BiGG, VMH, KEGG or MetaCyc, so a group may be only a fragment of its pathway.

1. NADP+:ferredoxin oxidoreductase (rxn17196_c0), EC 1.18.1.2
   NADP + H+ + 2 Reduced-ferredoxins <=> NADPH + 2 Oxidized-ferredoxins  (cytosol)
   Genes: g103699.t1 or g106430.t1 or g27559.t1 or g28619.t1 or g29332.t1 or g30422.t1 or g33135.t1

2. NADP+:ferredoxin oxidoreductase (rxn17196_d0), EC 1.18.1.2
   NADP + H+ + 2 Reduced-ferredoxins <=> NADPH + 2 Oxidized-ferredoxins  (d0)
   Genes: g103699.t1 or g106430.t1 or g27559.t1 or g28619.t1 or g29332.t1 or g30422.t1 or g33135.t1

3. cytochrome b6/ complex (rxn20595_c0), EC 1.10.9.1, 1.10.99.1
   2 Oxidized-Plastocyanins + (all-E)-2,3-dimethyl-5-(3,7,11,15,19,23,27,31,35-nonamethyl-2,6,10,14,18,22,26,30,34-hexatricontanonaenyl)-1,4-benzenediol <=> 2 H+ + (all-E)-2,3-dimethyl-5-(3,7,11,15,19,23,27,31,35-nonamethyl-2,6,10,14,18,22,26,30,34-hexatricontanonaenyl)-2,5-cyclohexadiene-1-4-dione + 2 Plastocyanin-Reduced  (cytosol)
   Genes: g202254.t1 or g203658.t1

4. cytochrome b6/ complex (rxn20595_d0), EC 1.10.9.1, 1.10.99.1
   2 Oxidized-Plastocyanins + (all-E)-2,3-dimethyl-5-(3,7,11,15,19,23,27,31,35-nonamethyl-2,6,10,14,18,22,26,30,34-hexatricontanonaenyl)-1,4-benzenediol <=> 2 H+ + (all-E)-2,3-dimethyl-5-(3,7,11,15,19,23,27,31,35-nonamethyl-2,6,10,14,18,22,26,30,34-hexatricontanonaenyl)-2,5-cyclohexadiene-1-4-dione + 2 Plastocyanin-Reduced  (d0)
   Genes: g202254.t1 or g203658.t1

5. H2O:plastoquinone reductase (light-dependent) (rxn20632_d0), EC 1.10.3.9
   2 H2O + 4 hn + 2 (all-E)-2,3-dimethyl-5-(3,7,11,15,19,23,27,31,35-nonamethyl-2,6,10,14,18,22,26,30,34-hexatricontanonaenyl)-2,5-cyclohexadiene-1-4-dione <=> O2 + 2 (all-E)-2,3-dimethyl-5-(3,7,11,15,19,23,27,31,35-nonamethyl-2,6,10,14,18,22,26,30,34-hexatricontanonaenyl)-1,4-benzenediol  (d0)
   Genes: g13144.t1 or g134433.t1 or g136440.t1 or g139214.t1 or g145973.t1 or g146130.t1 or g154208.t1 or g191353.t1 or g191366.t1 or g3926.t1 or g41095.t1 or g42058.t1 or g42060.t1 or g42091.t1 or g68795.t1 or g68796.t1 or g8866.t1 or g8872.t1 or g9120.t1 or g9127.t1 or g93564.t1 or g93568.t1 or g98209.t1 or g99421.t1

Genes: g103699.t1, g106430.t1, g27559.t1, g28619.t1, g29332.t1, g30422.t1, g33135.t1, g202254.t1, g203658.t1, g13144.t1, g134433.t1, g136440.t1, g139214.t1, g145973.t1, g146130.t1, g154208.t1, g191353.t1, g191366.t1, g3926.t1, g41095.t1, g42058.t1, g42060.t1, g42091.t1, g68795.t1, g68796.t1, g8866.t1, g8872.t1, g9120.t1, g9127.t1, g93564.t1, g93568.t1, g98209.t1, g99421.t1